Folate transport and metabolism - Magnetospirillum sp. ME-1
KEGG pathway magn04981
Organism: Magnetospirillum sp. ME-1 (Prokaryotes > Bacteria > Alphaproteobacteria > Magnetospirillum)
The steps and any description are KEGG's general ones. This genome's genes are matched to them by orthology.
Class: Organismal Systems > Digestive system

Genes
WV31_05180: 5-formyltetrahydrofolate cyclo-ligase [K01934; EC 6.3.3.2]
WV31_17505: dihydrofolate reductase [K00287; EC 1.5.1.3]
glyA (WV31_07795): serine hydroxymethyltransferase [K00600; EC 2.1.2.1]
WV31_17510: thymidylate synthase [K00560; EC 2.1.1.45]
WV31_03740: methionine synthase [K00548; EC 2.1.1.13]
